Model Exported from COBRA Toolbox (emilpaulitz/PCM): Pantothenate and CoA biosynthesis
Organism: an organism or community that the file does not name
17 reactions and 5 genes.

- (R)-4'-Phosphopantothenoyl-L-cysteine => Pantetheine 4'-phosphate + CO2, carbon dioxide in the chloroplast. N-[(R)-4'-phosphopantothenoyl]-L-cysteine carboxy-lyase, no gene assigned. Evidence and GPR from Uniprot or BRENDA
- Adenosine 5-triphosphate + H+, proton + Pantetheine 4'-phosphate => Diphosphate, Pyrophosphate + Dephospho-CoA in the chloroplast. ATP:pantetheine-4'-phosphate adenylyltransferase, no gene assigned. Evidence and GPR from Uniprot or BRENDA
- 2 Pyruvate + H+, proton => 2-Acetolactate + CO2, carbon dioxide in the chloroplast. pyruvate:pyruvate acetaldehydetransferase (decarboxylating); (EC 2.2.1.6), encoded by ATKyr_1_3G43920.
- NADPH + H+, proton + 2-Acetolactate => NADP+ + (R)-2,3-dihydroxy-3-methylbutanoate in the chloroplast. (R)-2,3-dihydroxy-3-methylbutanoate:NADP+ oxidoreductase (isomerizing) (reversible) (EC 1.1.1.86), encoded by ATKyr_1_3G53590.
- NADP+ + (R)-2,3-dihydroxy-3-methylbutanoate => NADPH + H+, proton + 2-Acetolactate in the chloroplast. (R)-2,3-dihydroxy-3-methylbutanoate:NADP+ oxidoreductase (isomerizing) (EC 1.1.1.86), encoded by ATKyr_1_3G53590.
- H2O, water + H+, proton + 3-Ureidopropionate => beta-Alanine + CO2, carbon dioxide + Ammonia in the chloroplast. 3-ureidopropanoate amidohydrolase, no gene assigned. Evidence and GPR from Uniprot or BRENDA
- Adenosine 5-triphosphate + beta-Alanine + (R)-Pantoate => Adenosine 5-monophosphate + Diphosphate, Pyrophosphate + H+, proton + Pantothenate in the chloroplast. (R)-pantoate:beta-alanine ligase (AMP-forming), no gene assigned. Evidence and GPR from Uniprot or BRENDA
- NADPH + H+, proton + Uracil => NADP+ + 5,6-Dihydrouracil in the chloroplast. 5,6-Dihydrouracil:NADP+ oxidoreductase (reversible), encoded by ATKyr_1_3G26980.
- NADP+ + 5,6-Dihydrouracil => NADPH + H+, proton + Uracil in the chloroplast. 5,6-Dihydrouracil:NADP+ oxidoreductase, encoded by ATKyr_1_3G26980.
- H2O, water + 5,6-Dihydrouracil => 3-Ureidopropionate in the chloroplast. 5,6-dihydrouracil amidohydrolase, no gene assigned. Evidence and GPR from Uniprot or BRENDA
- 3-Ureidopropionate => H2O, water + 5,6-Dihydrouracil in the chloroplast. 5,6-dihydrouracil amidohydrolase (reversible), no gene assigned. Evidence and GPR from Uniprot or BRENDA
- H2O, water + 3-Methyl-2-oxobutanoate => (R)-2,3-dihydroxy-3-methylbutanoate in the chloroplast. (R)-2,3-Dihydroxy-3-methylbutanoate hydro-lyase (reversible) (EC 4.2.1.9), encoded by ATKyr_1_3G33130.
- (R)-2,3-dihydroxy-3-methylbutanoate => H2O, water + 3-Methyl-2-oxobutanoate in the chloroplast. (R)-2,3-Dihydroxy-3-methylbutanoate hydro-lyase (EC 4.2.1.9), encoded by ATKyr_1_3G33130.
- Glutamate + 3-Methyl-2-oxobutanoate => alpha-Ketoglutarate, 2-Oxoglutarate + L-Valine in the chloroplast. L-Valine:2-oxoglutarate aminotransferase (reversible) (EC 2.6.1.42), encoded by ATKyr_1_3G45010.
- alpha-Ketoglutarate, 2-Oxoglutarate + L-Valine => Glutamate + 3-Methyl-2-oxobutanoate in the chloroplast. L-Valine:2-oxoglutarate aminotransferase (EC 2.6.1.42), encoded by ATKyr_1_3G45010.
- ThPP, Thiamine pyrophosphate + 2-Acetolactate => Pyruvate + 2-(alpha-Hydroxyethyl)thiamine diphosphate in the chloroplast. (S)-2-Acetolactate pyruvate-lyase (carboxylating) (EC 2.2.1.6), encoded by ATKyr_1_3G43920.
- Pyruvate + 2-(alpha-Hydroxyethyl)thiamine diphosphate => ThPP, Thiamine pyrophosphate + 2-Acetolactate in the chloroplast. (S)-2-Acetolactate pyruvate-lyase (carboxylating) (reversible) (EC 2.2.1.6), encoded by ATKyr_1_3G43920.

Genes: ATKyr_1_3G43920, ATKyr_1_3G26980, ATKyr_1_3G45010, ATKyr_1_3G53590, ATKyr_1_3G33130